Pathway: Phenylalanine, tyrosine and tryptophan biosynthesis - Brucella abortus bv. 6 870
KEGG pathway babr00400
Organism: Brucella abortus bv. 6 870 (Prokaryotes > Bacteria > Alphaproteobacteria > Brucella)
The steps and any description are KEGG's general ones. This genome's genes are matched to them by orthology.
Class: Metabolism > Amino acid metabolism

[Shikimate pathway, phosphoenolpyruvate + erythrose-4P => chorismate (module M00022, complete in this genome)]
(1) Phosphoenolpyruvate + D-Erythrose 4-phosphate => 2-Dehydro-3-deoxy-D-arabino-heptonate 7-phosphate. Phosphoenolpyruvate + D-Erythrose 4-phosphate + H2O <=> 2-Dehydro-3-deoxy-D-arabino-heptonate 7-phosphate + Orthophosphate (R01826, EC 2.5.1.54). Catalysed by 3-deoxy-7-phosphoheptulonate synthase: DO74_872.
(2) 2-Dehydro-3-deoxy-D-arabino-heptonate 7-phosphate => 3-Dehydroquinate. 2-Dehydro-3-deoxy-D-arabino-heptonate 7-phosphate <=> 3-Dehydroquinate + Orthophosphate (R03083, EC 4.2.3.4). Catalysed by 3-dehydroquinate synthase: aroB (DO74_2015).
(3) 3-Dehydroquinate <=> 3-Dehydroshikimate. 3-Dehydroquinate <=> 3-Dehydroshikimate + H2O (R03084, EC 4.2.1.10). Catalysed by 3-dehydroquinate dehydratase II: aroQ (DO74_972).
(4) 3-Dehydroshikimate <=> Shikimate. Shikimate + NADP+ <=> 3-Dehydroshikimate + NADPH + H+ (R02413, EC 1.1.1.25). Catalysed by shikimate dehydrogenase: aroE (DO74_1972).
(5) Shikimate => Shikimate 3-phosphate. ATP + Shikimate <=> ADP + Shikimate 3-phosphate (R02412, EC 2.7.1.71). Catalysed by shikimate kinase: DO74_2014.
(6) Shikimate 3-phosphate <=> 5-O-(1-Carboxyvinyl)-3-phosphoshikimate. Phosphoenolpyruvate + Shikimate 3-phosphate <=> Orthophosphate + 5-O-(1-Carboxyvinyl)-3-phosphoshikimate (R03460, EC 2.5.1.19). Catalysed by 3-phosphoshikimate 1-carboxyvinyltransferase: aroA (DO74_1835).
(7) 5-O-(1-Carboxyvinyl)-3-phosphoshikimate => Chorismate. 5-O-(1-Carboxyvinyl)-3-phosphoshikimate <=> Chorismate + Orthophosphate (R01714, EC 4.2.3.5). Catalysed by chorismate synthase: aroC (DO74_1424).

[Tryptophan biosynthesis, chorismate => tryptophan (module M00023, complete in this genome)]
(1) Chorismate => Anthranilate. Chorismate + Ammonia <=> Anthranilate + Pyruvate + H2O (R00985, EC 4.1.3.27). Catalysed by anthranilate synthase: DO74_349. Alternatively: Chorismate + L-Glutamine <=> Anthranilate + Pyruvate + L-Glutamate (R00986, EC 4.1.3.27). Catalysed by anthranilate synthase: DO74_349.
(2) Anthranilate <=> N-(5-Phospho-D-ribosyl)anthranilate. N-(5-Phospho-D-ribosyl)anthranilate + Diphosphate <=> Anthranilate + 5-Phospho-alpha-D-ribose 1-diphosphate (R01073, EC 2.4.2.18). Catalysed by anthranilate phosphoribosyltransferase: trpD (DO74_745).
(3) N-(5-Phospho-D-ribosyl)anthranilate <=> 1-(2-Carboxyphenylamino)-1-deoxy-D-ribulose 5-phosphate (R03509, EC 5.3.1.24). Catalysed by phosphoribosylanthranilate isomerase: DO74_1933.
(4) 1-(2-Carboxyphenylamino)-1-deoxy-D-ribulose 5-phosphate <=> Indoleglycerol phosphate. 1-(2-Carboxyphenylamino)-1-deoxy-D-ribulose 5-phosphate <=> Indoleglycerol phosphate + CO2 + H2O (R03508, EC 4.1.1.48). Catalysed by indole-3-glycerol phosphate synthase: DO74_744.
(5) Indoleglycerol phosphate <=> L-Tryptophan. L-Serine + Indoleglycerol phosphate <=> L-Tryptophan + D-Glyceraldehyde 3-phosphate + H2O (R02722, EC 4.2.1.20). Catalysed by tryptophan synthase alpha chain: trpA (DO74_1936); tryptophan synthase beta chain: trpB (DO74_1934).

[Phenylalanine biosynthesis, chorismate => phenylpyruvate => phenylalanine (module M00024, partly present)]
(1) Chorismate <=> Prephenate (R01715, EC 5.4.99.5). Catalysed by chorismate mutase: DO74_116.
(2) Prephenate => Phenylpyruvate. Prephenate <=> Phenylpyruvate + H2O + CO2 (R01373, EC 4.2.1.51). Catalysed by prephenate dehydratase: DO74_1824.
(3) Phenylpyruvate <=> L-Phenylalanine. L-Phenylalanine + 2-Oxoglutarate <=> Phenylpyruvate + L-Glutamate (R00694, EC 2.6.1.1, 2.6.1.9). Catalysed by aspartate aminotransferase: DO74_416; histidinol-phosphate aminotransferase: DO74_1229, hisC (DO74_2052).

[Further reactions]
* Prephenate <=> 3-(4-Hydroxyphenyl)pyruvate. Prephenate + NAD+ <=> 3-(4-Hydroxyphenyl)pyruvate + CO2 + NADH + H+ (R01728, EC 1.3.1.12). Catalysed by cyclohexadieny/prephenate dehydrogenase: DO74_2050.
* 3-(4-Hydroxyphenyl)pyruvate <=> L-Tyrosine. L-Tyrosine + 2-Oxoglutarate <=> 3-(4-Hydroxyphenyl)pyruvate + L-Glutamate (R00734, EC 2.6.1.1, 2.6.1.9). Catalysed by aspartate aminotransferase: DO74_416; histidinol-phosphate aminotransferase: DO74_1229, hisC.
* L-Arogenate => L-Tyrosine. L-Arogenate + NAD+ <=> L-Tyrosine + CO2 + NADH + H+ (R00732, EC 1.3.1.43). Catalysed by cyclohexadieny/prephenate dehydrogenase: DO74_2050.
* L-Arogenate => L-Phenylalanine. L-Arogenate <=> L-Phenylalanine + H2O + CO2 (R00691, EC 4.2.1.51). Catalysed by prephenate dehydratase: DO74_1824.
* Indoleglycerol phosphate <=> Indole. Indoleglycerol phosphate <=> Indole + D-Glyceraldehyde 3-phosphate (R02340, EC 4.2.1.20). Catalysed by tryptophan synthase alpha chain: trpA; tryptophan synthase beta chain: trpB.
* Indole => L-Tryptophan. L-Serine + Indole <=> L-Tryptophan + H2O (R00674, EC 4.2.1.20). Catalysed by tryptophan synthase alpha chain: trpA; tryptophan synthase beta chain: trpB.

[Modules complete in this genome]
* Shikimate pathway, phosphoenolpyruvate + erythrose-4P => chorismate (M00022)
* Tryptophan biosynthesis, chorismate => tryptophan (M00023)
